SRR9219897.asm1 (Gibbons-Lab/2021_microbiome_course_data): Selenoamino acid metabolism
Organism: an organism or community that the file does not name
4 reactions and 3 genes.
The model file names no subsystems; reactions are grouped by the subsystem or pathway that their identifiers have in BiGG, VMH, KEGG or MetaCyc, so a group may be only a fragment of its pathway.

1. Selenate adenylyltransferase (SELADT), EC 2.7.7.4
   ATP + H+ + Selenate -> Adenylylselenate + Diphosphate  (cytosol)
   Genes: k141_256_109

2. Adenylyl-selenate kinase (ADSELK), EC 2.7.1.25
   Adenylylselenate + ATP -> 3'-Phosphoadenylylselenate + ADP + H+  (cytosol)
   Genes: k141_256_109

3. O3-Acetyl-L-serine acetate-lyase (adding hydrogen sulfide), cytosol (ACSERL), EC 2.5.1.47
   O-Acetyl-L-serine + Selenide -> Acetate + Selenocysteine  (cytosol)
   Genes: k141_133_6

4. Selenocysteine lyase (nadph) (SELCYSLY3)
   NADPH + Selenocysteine -> L-Alanine + NADP+ + Selenide  (cytosol)
   Genes: k141_1611_3

Genes: k141_133_6, k141_256_109, k141_1611_3